One subsystem of Path2Models BMID000000142177, a genome-scale metabolic model of Listeria monocytogenes SLCC2378: 17 reactions and 18 genes.
The model assigns no subsystems; reactions are grouped by the KEGG pathway of their KEGG reaction, so a group may be only a fragment of its pathway. Arrows are two-way because the pipeline did not curate directions.

1. ATP:L-aspartate 4-phosphotransferase, EC 2.7.2.4
   ATP + L-aspartate(1-) <-> 4-phosphonato-L-aspartic acid(2-) + ADP  (intracellular)
   Genes: LMOSLCC2378_1240 or LMOSLCC2378_1452 or LMOSLCC2378_2378
   KEGG R00480

2. L-Aspartate-4-semialdehyde:NADP+ oxidoreductase (phosphorylating), EC 1.2.1.11
   H(+) + 4-phosphonato-L-aspartic acid(2-) + NADPH <-> L-aspartate 4-semialdehyde + NADP(+) + phosphate  (intracellular)
   Genes: LMOSLCC2378_1453
   KEGG R02291

3. L-Homoserine:NAD+ oxidoreductase, EC 1.1.1.3
   H(+) + NADH(2-) + L-aspartate 4-semialdehyde <-> L-homoserine zwitterion + NAD(+)  (intracellular)
   Genes: LMOSLCC2378_2551
   KEGG R01773

4. L-homoserine:NADP+ oxidoreductase, EC 1.1.1.3
   H(+) + L-aspartate 4-semialdehyde + NADPH <-> L-homoserine zwitterion + NADP(+)  (intracellular)
   Genes: LMOSLCC2378_2551
   KEGG R01775

5. 2,3,4,5-Tetrahydrodipicolinate:NADP+ oxidoreductase, EC 1.3.1.26
   H(+) + NADPH + (S)-2,3-dihydrodipicolinate <-> (S)-2,3,4,5-tetrahydrodipicolinate(2-) + NADP(+)  (intracellular)
   Genes: LMOSLCC2378_1930
   KEGG R04199

6. LysW-gamma-L-alpha-aminoadipate 6-semialdehyde:NADP+ 6-oxidoreductase (phosphorylating), EC 1.2.1.-
   H(+) + LysW-gamma-L-alpha-aminoadipyl 6-phosphate + NADPH <-> 2 H(+) + LysW-gamma-L-alpha-aminoadipate 6-semialdehyde + NADP(+) + phosphate  (intracellular)
   Genes: LMOSLCC2378_0019
   KEGG R09777

7. 2,3,4,5-Tetrahydrodipicolinate:NAD+ oxidoreductase, EC 1.3.1.26
   H(+) + NADH(2-) + (S)-2,3-dihydrodipicolinate <-> (S)-2,3,4,5-tetrahydrodipicolinate(2-) + NAD(+)  (intracellular)
   Genes: LMOSLCC2378_1930
   KEGG R04198

8. Acetyl-CoA:L-2,3,4,5-tetrahydrodipicolinate N2-acetyltransferase, EC 2.3.1.89
   H2O + acetyl-CoA(4-) + (S)-2,3,4,5-tetrahydrodipicolinate(2-) <-> CoA + (S)-2-acetamido-6-oxopimelate(2-)  (intracellular)
   Genes: LMOSLCC2378_1029
   KEGG R04364

9. R04467, EC 2.6.1.-
   (S)-2-acetamido-6-oxopimelate(2-) + L-glutamate <-> N-acetyl-LL-2,6-diaminopimelate(1-) + 2-oxoglutarate  (intracellular)
   Genes: LMOSLCC2378_1024
   KEGG R04467

10. N6-Acetyl-LL-2,6-diaminoheptanedioate amidohydrolase, EC 3.5.1.47
   acetate + (2S,6S)-2,6-diaminopimelic acid dizwitterion <-> N-acetyl-LL-2,6-diaminopimelate(1-) + H2O  (intracellular)
   Genes: LMOSLCC2378_1030
   KEGG R02733

11. L-aspartate-4-semialdehyde hydro-lyase [adding pyruvate and cyclizing; (2S,4S)-4-hydroxy-2,3,4,5-tetrahydrodipicolinate-forming], EC 4.3.3.-, 4.3.3.7
   pyruvate + L-aspartate 4-semialdehyde <-> H(+) + H2O + (4S)-4-hydroxy-2,3,4,5-tetrahydro-(2S)-dipicolinate  (intracellular)
   Genes: LMOSLCC2378_1451
   KEGG R10147

12. UDP-N-acetylmuramoyl-L-alanyl-D-glutamyl-meso-2,6-diaminoheptanedioate:D-alanyl-D-alanine ligase(ADP-forming), EC 6.3.2.10, 6.3.2.15
   H(+) + UDP-N-acetylmuramoyl-L-alanyl-D-glutamyl-6-carboxy-L-lysyl-D-alanyl-D-alanine + ADP + phosphate <-> UDP-N-acetylmuramoyl-L-alanyl-D-gamma-glutamyl-meso-2,6-diaminoheptanedioate(4-) + ATP + D-alanyl-D-alanine  (intracellular)
   Genes: LMOSLCC2378_0870
   KEGG R04617

13. UDP-N-acetylmuramoyl-L-alanyl-D-glutamate:(L)-meso-2,6-diaminoheptanedioate gamma-ligase (ADP-forming), EC 6.3.2.13
   H(+) + UDP-N-acetylmuramoyl-L-alanyl-D-gamma-glutamyl-meso-2,6-diaminoheptanedioate(4-) + ADP + phosphate <-> ATP + meso-2,6-diaminopimelic acid dizwitterion + UDP-N-acetylmuramoyl-L-alanyl-D-glutamate(4-)  (intracellular)
   Genes: LMOSLCC2378_2062
   KEGG R02788

14. LL-2,6-Diaminoheptanedioate 2-epimerase, EC 5.1.1.7
   (2S,6S)-2,6-diaminopimelic acid dizwitterion <-> meso-2,6-diaminopimelic acid dizwitterion  (intracellular)
   Genes: LMOSLCC2378_2034
   KEGG R02735

15. meso-2,6-diaminoheptanedioate carboxy-lyase (L-lysine-forming), EC 4.1.1.20
   H(+) + meso-2,6-diaminopimelic acid dizwitterion <-> CO(2) + L-lysinium(1+)  (intracellular)
   Genes: LMOSLCC2378_1975
   KEGG R00451

16. N-Succinyl-LL-2,6-diaminoheptanedioate amidohydrolase, EC 3.5.1.18
   succinate(2-) + (2S,6S)-2,6-diaminopimelic acid dizwitterion <-> N-(3-carboxylatopropionyl)-LL-2,6-diaminopimelate(2-) + H2O  (intracellular)
   Genes: LMOSLCC2378_0285 or LMOSLCC2378_1638
   KEGG R02734

17. 2-Hydroxybutane-1,2,4-tricarboxylate hydro-lyase, EC 4.2.1.114, 4.2.1.36, 4.2.1.79
   H2O + but-1-ene-1,2,4-tricarboxylate <-> (2R)-homocitrate  (intracellular)
   Genes: LMOSLCC2378_1659
   KEGG R03444

Genes: LMOSLCC2378_1240, LMOSLCC2378_1452, LMOSLCC2378_2378, LMOSLCC2378_1453, LMOSLCC2378_2551, LMOSLCC2378_0870, LMOSLCC2378_1451, LMOSLCC2378_1930, LMOSLCC2378_1029, LMOSLCC2378_1024, LMOSLCC2378_1030, LMOSLCC2378_0285, LMOSLCC2378_1638, LMOSLCC2378_2034, LMOSLCC2378_1975, LMOSLCC2378_2062, LMOSLCC2378_1659, LMOSLCC2378_0019

Subsystem: Lysine biosynthesis